Path2Models BMID000000140423: Styrene degradation
Organism: Pseudomonas putida (strain GB-1)
8 reactions and 18 genes.
The model assigns no subsystems; reactions are grouped by the KEGG pathway of their KEGG reaction, so a group may be only a fragment of its pathway. Arrows are two-way because the pipeline did not curate directions.

reaction | equation | compartment | EC | gene rule | PMID
4-Maleylacetoacetate cis-trans-isomerase | 4-maleylacetoacetate <-> 4-fumarylacetoacetate(2-) | intracellular | 5.2.1.2 | PputGB1_4603 or MetaCyc_GIXB_4681_MONOMER | -
4-fumarylacetoacetate fumarylhydrolase | H2O + 4-fumarylacetoacetate(2-) <-> H(+) + acetoacetate + fumarate(2-) | intracellular | 3.7.1.2 | PputGB1_4604 or MetaCyc_GIXB_5290_MONOMER or MetaCyc_GIXB_4682_MONOMER | -
Homogentisate:oxygen 1,2-oxidoreductase (decyclizing) | H(+) + 4-maleylacetoacetate <-> homogentisate + dioxygen | intracellular | 1.13.11.5 | PputGB1_4605 or MetaCyc_GIXB_4683_MONOMER | -
Phenylacetaldehyde:NAD+ oxidoreductase | H2O + phenylacetaldehyde + NAD(+) <-> 2 H(+) + NADH(2-) + phenylacetate | intracellular | 1.2.1.39, 1.2.1.5 | PputGB1_2225 or PputGB1_2474 or PputGB1_3513 | -
2-phenylacetamide amidohydrolase | H(+) + H2O + 2-phenylacetamide <-> H(+) + NH4(+) + phenylacetate | intracellular | 3.5.1.4 | PputGB1_2215 or PputGB1_2751 or PputGB1_2840 | -
R05551 | H2O + acrylamide <-> acrylate + NH4(+) | intracellular | 3.5.1.4, 3.5.1.49 | PputGB1_2215 or PputGB1_2751 or PputGB1_2840 or MetaCyc_GIXB_681_MONOMER or MetaCyc_GIXB_2275_MONOMER or MetaCyc_GIXB_2810_MONOMER or MetaCyc_GIXB_2897_MONOMER or MetaCyc_GIXB_969_MONOMER | -
Acrylonitrile aminohydrolase | H(+) + 2 H2O + acrylonitrile <-> H(+) + acrylate + NH4(+) | intracellular | 3.5.5.1, 3.5.5.5, 3.5.5.7 | - | -
acrylamide hydro-lyase | H2O + acrylonitrile <-> acrylamide | intracellular | 4.2.1.66, 4.2.1.84 | - | -